One subsystem of KBase model GCF_000283575.1, a genome-scale metabolic model of Oscillibacter valericigenes Sjm18-20: 9 reactions and 8 genes.
The model file names no subsystems; reactions are grouped by the subsystem or pathway that their identifiers have in BiGG, VMH, KEGG or MetaCyc, so a group may be only a fragment of its pathway.

1. rxn03012, EC 3.5.99.-
   L-2-Amino-6-oxopimelate -> H2O + H+ + tetrahydrodipicolinate  (cytosol)
   KEGG R04336

2. Acetyl-CoA:L-2,3,4,5-tetrahydrodipicolinate N2-acetyltransferase, EC 2.3.1.89
   H2O + Acetyl-CoA + tetrahydrodipicolinate <-> CoA + L-2-Acetamido-6-oxopimelate  (cytosol)
   Genes: OBV_RS02340
   KEGG R04364

3. Acetyl-L,L-diaminopimelate aminotransferase, EC 2.6.1.-
   L-Glutamate + L-2-Acetamido-6-oxopimelate -> 2-Oxoglutarate + N-acetyl-LL-2,6-diaminopimelate  (cytosol)
   KEGG R04467

4. N6-Acetyl-LL-2,6-diaminoheptanedioate amidohydrolase, EC 3.5.1.47
   H2O + N-acetyl-LL-2,6-diaminopimelate <-> Acetate + LL-2,6-Diaminopimelate  (cytosol)
   Genes: OBV_RS07560 and OBV_RS18525 and OBV_RS20270 and OBV_RS18635
   KEGG R02733

5. LL-2,6-Diaminoheptanedioate 2-epimerase, EC 5.1.1.7
   LL-2,6-Diaminopimelate <-> meso-2,6-Diaminopimelate  (cytosol)
   Genes: OBV_RS04715
   KEGG R02735

6. UDP-N-acetylmuramoyl-L-alanyl-D-glutamate:(L)-meso-2,6-diaminoheptanedioate gamma-ligase (ADP-forming), EC 6.3.2.13
   ATP + meso-2,6-Diaminopimelate + UDP-N-acetylmuramoyl-L-alanyl-D-glutamate -> ADP + Phosphate + H+ + UDP-N-acetylmuramoyl-L-alanyl-D-gamma-glutamyl-meso-2-6-diaminopimelate  (cytosol)
   Genes: OBV_RS06475
   KEGG R02788

7. UDP-N-acetylmuramoyl-L-alanyl-D-glutamyl-meso-2,6-diaminoheptanedioate:D-alanyl-D-alanine ligase(ADP-forming), EC 6.3.2.10, 6.3.2.15
   ATP + Ala-Ala + UDP-N-acetylmuramoyl-L-alanyl-D-gamma-glutamyl-meso-2-6-diaminopimelate -> ADP + Phosphate + H+ + UDP-N-acetylmuramoyl-L-alanyl-D-glutamyl-6-carboxy-L-lysyl-D-alanyl- D-alanine  (cytosol)
   KEGG R04617

8. meso-2,6-diaminoheptanedioate carboxy-lyase (L-lysine-forming), EC 4.1.1.20
   H+ + meso-2,6-Diaminopimelate -> CO2 + L-Lysine  (cytosol)
   Genes: OBV_RS05935
   KEGG R00451

9. 2,3,4,5-Tetrahydrodipicolinate:NADP+ oxidoreductase, EC 1.3.1.26
   NADPH + H+ + Dihydrodipicolinate -> NADP + tetrahydrodipicolinate  (cytosol)
   KEGG R04199

Subsystem: Lysine biosynthesis